Secondary transporters in an organism or community that the file does not name
Subsystem of SRR9220158.asm1 (Gibbons-Lab/2021_microbiome_course_data), a genome-scale metabolic model of an organism or community that the file does not name. It holds 7 reactions and 10 genes.
The model file names no subsystems; reactions are grouped by the subsystem or pathway that their identifiers have in BiGG, VMH, KEGG or MetaCyc, so a group may be only a fragment of its pathway.

reaction | equation | compartment | EC | gene rule | PMID
CAt6 | Calcium [cytosol] + Sodium [extracellular space] <-> Calcium [extracellular space] + Sodium [cytosol] | several | - | k141_137_179 | -
2-dehydro-3-deoxy-D-gluconate transport via proton symport, reversible | 2-Dehydro-3-deoxy-D-gluconate [extracellular space] + H+ [extracellular space] -> 2-Dehydro-3-deoxy-D-gluconate [cytosol] + H+ [cytosol] | several | - | k141_71_38 | -
NAt6 | H+ [extracellular space] + Sodium [extracellular space] -> H+ [cytosol] + Sodium [cytosol] | several | - | k141_137_234 or k141_32_51 | -
D sorbitol transport in via proton symport | H+ [extracellular space] + D-Sorbitol [extracellular space] -> H+ [cytosol] + D-Sorbitol [cytosol] | several | - | k141_31_2 | -
XANt3 | Uracil [extracellular space] + Xanthine [extracellular space] -> Uracil [cytosol] + Xanthine [cytosol] | several | - | k141_64_49 | -
Major Facilitator(MFS) TCDB:2.A.18.6.3 | L-Aspartate [extracellular space] + Sodium [extracellular space] -> L-Aspartate [cytosol] + Sodium [cytosol] | several | - | k141_120_4 or k141_181_72 or k141_208_118 | -
Major Facilitator(MFS) TCDB:2.A.1.14.6 | Sodium [extracellular space] + Phosphate [extracellular space] -> Sodium [cytosol] + Phosphate [cytosol] | several | - | k141_181_9 | -